Pathway: Sulfur cycle - Sporomusa carbonis
KEGG pathway scao01320
Organism: Sporomusa carbonis (Prokaryotes > Bacteria > other Bacillota > Sporomusa)
Derived from the reference map by orthology, which does not show that the pathway is active here.
Class: Pathway map

Sulfur is one of the six most common chemical elements CHNOPS that constitute living organisms. This map shows a biogeochemical cycle of sulfur compounds and how different microorganisms are responsible for chemical transformations under different environments including atmospheric, hydrospheric and lithospheric environments. Details of chemical reactions and responsible enzymes are shown in map00920 for Sulfur metabolism. Here chemical transformations are represented by KEGG modules, including sulfur reduction from elemental sulfur to hydrogen sulfide by sulfur-reducing bacteria and archaea, sulfide oxidation from hydrogen sulfide to elemental sulfur by sulfur-oxidizing phototrophs, sulfur oxidataion from thiosulfate to sulfate by sulfur-oxidizing chemotrophs, dissimilatory sulfate reduction by sulfate-reducing bacteria and archaea, and assimilatory sulfate reduction by both prokaryotes and eukaryotes excluding animals.

Reactions:
Sulfate => Adenylyl sulfate. ATP + Sulfate <=> Diphosphate + Adenylyl sulfate (R00529, EC 2.7.7.4). Catalysed by sulfate adenylyltransferase subunit 1: cysN (SCACP_28440); sulfate adenylyltransferase subunit 2: cysD (SCACP_28450).
3'-Phosphoadenylyl sulfate => Sulfite. Thioredoxin + 3'-Phosphoadenylyl sulfate <=> Thioredoxin disulfide + Sulfite + Adenosine 3',5'-bisphosphate (R02021, EC 1.8.4.8). Catalysed by phosphoadenosine phosphosulfate reductase: cysH (SCACP_10300).
Adenylyl sulfate => Sulfite. AMP + Sulfite + FAD <=> Adenylyl sulfate + FADH2 (R08553, EC 1.8.99.2). Catalysed by adenylylsulfate reductase, subunit A: aprA (SCACP_28470); adenylylsulfate reductase, subunit B: SCACP_28460.
Hydrogen sulfide => L-Cysteine. O-Acetyl-L-serine + Hydrogen sulfide <=> L-Cysteine + Acetate (R00897, EC 2.5.1.47). Catalysed by cysteine synthase: cysK1_1 (SCACP_07340), cysK1_2 (SCACP_28090).

Modules complete in this genome:
Cysteine biosynthesis, serine => cysteine (M00021)
